One subsystem of Stanieria-Cyanosphaera (paromita98/RECONSTRUCTION-OF-GENOME-SCALE-METABOLIC-MODEL), a genome-scale metabolic model of Stanieria cyanosphaera: 19 reactions and 4 genes.

1. diphosphate:D-fructose-6-phosphate 1-phosphotransferase, EC 2.7.1.90
   PPi + D-fructose-6-phosphate → Phosphate + H+ + D-fructose-1,6-bisphosphate  (cytosol)
   Genes: NC_019748_1_637072_636005

2. D-fructose-1,6-bisphosphate D-glyceraldehyde-3-phosphate-lyase (glycerone-phosphate-forming), EC 4.1.2.13, 4.1.2.7
   D-fructose-1,6-bisphosphate ⇌ Glycerone-phosphate + Glyceraldehyde3-phosphate  (cytosol)
   Genes: NC_019748_1_4813923_4814960

3. Sedoheptulose 1,7-bisphosphate D-glyceraldehyde-3-phosphate-lyase, EC 4.1.2.13, 4.1.2.7
   Sedoheptulose 1,7-bisphosphate ⇌ Glycerone-phosphate + D-Erythrose4-phosphate  (cytosol)
   Genes: NC_019748_1_4813923_4814960

4. D-Fructose 1-phosphate D-glyceraldehyde-3-phosphate-lyase, EC 4.1.2.13, 4.1.2.7
   D-fructose-1-phosphate ⇌ Glycerone-phosphate + D-Glyceraldehyde  (cytosol)
   Genes: NC_019748_1_4813923_4814960

5. beta-D-fructose-1,6-bisphosphate D-glyceraldehyde-3-phosphate-lyase (glycerone-phosphate-forming), EC 4.1.2.13, 4.1.2.7
   1,6-di-O-phosphonato-beta-D-fructofuranose ⇌ Glycerone-phosphate + Glyceraldehyde3-phosphate  (cytosol)
   Genes: NC_019748_1_4813923_4814960

6. D-Fructose 6-phosphate:D-glyceraldehyde-3-phosphate glycolaldehyde transferase, EC 2.2.1.1
   D-fructose-6-phosphate + Glyceraldehyde3-phosphate ⇌ D-Xylulose5-phosphate + D-Erythrose4-phosphate  (cytosol)
   Genes: NC_019748_1_1025209_1027197

7. D-Ribulose-5-phosphate 3-epimerase, EC 5.1.3.1
   D-Ribulose5-phosphate ⇌ D-Xylulose5-phosphate  (cytosol)
   Genes: NC_019748_1_3090727_3091419

8. Sedoheptulose-7-phosphate:D-glyceraldehyde-3-phosphate glycolaldehyde transferase, EC 2.2.1.1
   Glyceraldehyde3-phosphate + Sedoheptulose7-phosphate ⇌ ribose-5-phosphate + D-Xylulose5-phosphate  (cytosol)
   Genes: NC_019748_1_1025209_1027197

9. D-ribose-5-phosphate aldose-ketose-isomerase, EC 5.3.1.6
   ribose-5-phosphate ⇌ D-Ribulose5-phosphate  (cytosol)

10. D-ribose-5-phosphate aldose-ketose-isomerase, EC 5.3.1.6
   alpha-D-Ribose 5-phosphate ⇌ D-Ribulose5-phosphate  (cytosol)

11. sedoheptulose-7-phosphate:D-glyceraldehyde-3-phosphate glycolaldehydetransferase, EC 2.2.1.1
   ribose-5-phosphate + Aminofructose 6-phosphate ⇌ Sedoheptulose7-phosphate + Iminoerythrose 4-phosphate  (cytosol)
   Genes: NC_019748_1_1025209_1027197

12. D-Sedoheptulose-7-phosphate:thiamin diphosphate glycolaldehydetransferase, EC 2.2.1.1
   TPP + Sedoheptulose7-phosphate ⇌ ribose-5-phosphate + 2-(1,2-Dihydroxyethyl)-TPP  (cytosol)
   Genes: NC_019748_1_1025209_1027197

13. D-xylulose-5-phosphate:thiamin diphosphate glycolaldehydetransferase, EC 2.2.1.1
   TPP + D-Xylulose5-phosphate ⇌ Glyceraldehyde3-phosphate + 2-(1,2-Dihydroxyethyl)-TPP  (cytosol)
   Genes: NC_019748_1_1025209_1027197

14. Sedoheptulose-7-phosphate:D-glyceraldehyde-3-phosphate glycolaldehyde transferase, EC 2.2.1.1
   Glyceraldehyde3-phosphate + Sedoheptulose7-phosphate ⇌ D-Xylulose5-phosphate + alpha-D-Ribose 5-phosphate  (cytosol)
   Genes: NC_019748_1_1025209_1027197

15. beta-D-Fructose 6-phosphate:D-glyceraldehyde-3-phosphate glycolaldehyde transferase, EC 2.2.1.1
   Glyceraldehyde3-phosphate + 6-O-phosphonato-beta-D-fructofuranose ⇌ D-Xylulose5-phosphate + D-Erythrose4-phosphate  (cytosol)
   Genes: NC_019748_1_1025209_1027197

16. sedoheptulose-7-phosphate:D-glyceraldehyde-3-phosphate glycolaldehydetransferase, EC 2.2.1.1
   Aminofructose 6-phosphate + alpha-D-Ribose 5-phosphate ⇌ Sedoheptulose7-phosphate + Iminoerythrose 4-phosphate  (cytosol)
   Genes: NC_019748_1_1025209_1027197

17. D-Sedoheptulose-7-phosphate:thiamin diphosphate glycolaldehydetransferase, EC 2.2.1.1
   TPP + Sedoheptulose7-phosphate ⇌ 2-(1,2-Dihydroxyethyl)-TPP + alpha-D-Ribose 5-phosphate  (cytosol)
   Genes: NC_019748_1_1025209_1027197

18. diphosphate:beta-D-fructose-6-phosphate 1-phosphotransferase, EC 2.7.1.90
   PPi + 6-O-phosphonato-beta-D-fructofuranose → Phosphate + H+ + 1,6-di-O-phosphonato-beta-D-fructofuranose  (cytosol)
   Genes: NC_019748_1_637072_636005

19. Ribulose Phosphate 3 Epimerase, EC 5.1.3.1
   L-ribulose-5-phosphate ⇌ L-Xylulose 5-phosphate  (cytosol)
   Genes: NC_019748_1_3090727_3091419

Genes: NC_019748_1_637072_636005, NC_019748_1_1025209_1027197, NC_019748_1_4813923_4814960, NC_019748_1_3090727_3091419

Subsystem: pentose phosphate pathway (non-oxidative branch) II